One subsystem of AGORA2 Enterococcus faecalis TX4000, a genome-scale metabolic model of Enterococcus faecalis TX4000, version 2.01: 12 reactions and 15 genes.

- apoprotein + Coenzyme A => acyl carrier protein + proton + adenosine 3,5-bismonophosphate(4-) in the cytosol. acyl-carrier protein synthase (EC 2.7.8.7), encoded by HMPREF9496_RS09275 or (WP_002363418.1 or HMPREF9496_RS10025).
- ATP + pantetheine <=> ADP + proton + Pantetheine 4-phosphate in the cytosol. ATP:Pantothenate 4-Phosphotransferase (EC 2.7.1.33), encoded by 749493.3.2159_7.peg.
- ATP + proton + Pantetheine 4-phosphate => Dephospho-CoA + Diphosphate in the cytosol. Phosphopantetheine Adenylyltransferase (Ec 2.7.7.3), encoded by 749493.3.789_15.peg.
- ATP + Dephospho-CoA => ADP + Coenzyme A + proton in the cytosol. Dephospho Coenzyme A Kinase (EC 2.7.1.24), encoded by 749493.3.1160_12.peg.
- 2-Dehydropantoate <=> 3-methyl-2-oxobutanoate + formaldehyde in the cytosol. 2 dehydropantoate formaldehyde lyase 3 methyl 2 oxobutanoate forming, encoded by HMPREF9496_RS10845.
- 3-methyl-2-oxobutanoate + Water + 5,10-Methylenetetrahydrofolate => 2-Dehydropantoate + 5,6,7,8-Tetrahydrofolate in the cytosol. 3-methyl-2-oxobutanoate hydroxymethyltransferase (EC 2.1.2.11), encoded by 749493.3.1945.peg.
- 2-Dehydropantoate + proton + Nicotinamide adenine dinucleotide phosphate - reduced => Nicotinamide adenine dinucleotide phosphate + (R)-Pantoate in the cytosol. 2-dehydropantoate 2-reductase (EC 1.1.1.169), encoded by 749493.3.1578.peg or 749493.3.516.peg or 749493.3.795.peg.
- beta-alanine + ATP + (R)-Pantoate => AMP + proton + (R)-Pantothenate + Diphosphate in the cytosol. pantothenate synthase (EC 6.3.2.1), encoded by 749493.3.1946.peg.
- ATP + (R)-Pantothenate => D-4-Phosphopantothenate + ADP + proton in the cytosol. Pantothenate Kinase (EC 2.7.1.33), encoded by 749493.3.2159_7.peg.
- D-4-Phosphopantothenate + ATP + L-cysteine => N-((R)-4-Phosphopantothenoyl)-L-cysteine + AMP + proton + Diphosphate in the cytosol. Phosphopantothenate-Cysteine Ligase (EC 6.3.2.-, 6.3.2.5), encoded by HMPREF9496_RS06560.
- N-((R)-4-Phosphopantothenoyl)-L-cysteine + proton => Carbon dioxide + Pantetheine 4-phosphate in the cytosol. Phosphopantothenoylcysteine Decarboxylase (EC 4.1.1.36), encoded by 749493.3.636.peg.
- D-4-Phosphopantothenate + CTP + L-cysteine => N-((R)-4-Phosphopantothenoyl)-L-cysteine + CMP + proton + Diphosphate in the cytosol. (R)-4-Phosphopantothenate:L-Cysteine Ligase Ec:6.3.2.5, encoded by 749493.3.637.peg.

Genes: HMPREF9496_RS10845, HMPREF9496_RS09275, WP_002363418.1, HMPREF9496_RS10025, 749493.3.1160_12.peg, 749493.3.1578.peg, 749493.3.516.peg, 749493.3.795.peg, 749493.3.1945.peg, 749493.3.1946.peg, 749493.3.2159_7.peg, 749493.3.636.peg, HMPREF9496_RS06560, 749493.3.789_15.peg, 749493.3.637.peg

Subsystem: CoA synthesis